A KEGG organism pathway
Organism: Lacticaseibacillus rhamnosus ATCC 8530 (Prokaryotes > Bacteria > Bacilli > Lacticaseibacillus)
Derived from the reference map by orthology, which does not show that the pathway is active here.

Reaction sequence 1
1) L-Serine <=> O-Acetyl-L-serine. L-Serine + Acetyl-CoA <=> O-Acetyl-L-serine + CoA (R00586, EC 2.3.1.30). Catalysed by serine O-acetyltransferase: LRHK_2612; serine O-acetyltransferase: LRHK_565.
2) O-Acetyl-L-serine + Hydrogen sulfide => L-Cysteine. O-Acetyl-L-serine + Hydrogen sulfide <=> L-Cysteine + Acetate (R00897, EC 2.5.1.47). Catalysed by cysteine synthase: LRHK_2614, cysK (LRHK_566).

Reaction sequence 2 (genes listed for only part of it)
1) L-Aspartate => 4-Phospho-L-aspartate. ATP + L-Aspartate <=> ADP + 4-Phospho-L-aspartate (R00480, EC 2.7.2.4). Catalysed by aspartate kinase: LRHK_112, LRHK_2165.
2) 4-Phospho-L-aspartate => L-Aspartate 4-semialdehyde. L-Aspartate 4-semialdehyde + Orthophosphate + NADP+ <=> 4-Phospho-L-aspartate + NADPH + H+ (R02291, EC 1.2.1.11). Catalysed by aspartate-semialdehyde dehydrogenase: asd (LRHK_114).
3) L-Aspartate 4-semialdehyde <=> L-Homoserine. L-Homoserine + NAD+ <=> L-Aspartate 4-semialdehyde + NADH + H+ (R01773, EC 1.1.1.3). Catalysed by homoserine dehydrogenase: LRHK_2164. Alternatively: L-Homoserine + NADP+ <=> L-Aspartate 4-semialdehyde + NADPH + H+ (R01775, EC 1.1.1.3). Catalysed by homoserine dehydrogenase: LRHK_2164.
4) L-Homoserine <=> O-Succinyl-L-homoserine. Reaction R01777. No gene is listed for this step.
5) O-Succinyl-L-homoserine => L-Cystathionine. Reaction R03260. No gene is listed for this step.
6) From the product of step 3: L-Homoserine => O-Phospho-L-homoserine. ATP + L-Homoserine <=> ADP + O-Phospho-L-homoserine (R01771, EC 2.7.1.39). Catalysed by homoserine kinase: thrB (LRHK_2162).
7) O-Phospho-L-homoserine => L-Cystathionine. Reaction R13363. No gene is listed for this step.
8) L-Cystathionine => L-Homocysteine. L-Cystathionine + H2O <=> L-Homocysteine + Ammonia + Pyruvate (R01286, EC 4.4.1.13). Catalysed by cysteine-S-conjugate beta-lyase: metC (LRHK_2613), metC (LRHK_570); cysteine-S-conjugate beta-lyase: LRHK_346, malY (LRHK_475), LRHK_885.
9) L-Homocysteine => L-Methionine. 5-Methyltetrahydropteroyltri-L-glutamate + L-Homocysteine <=> Tetrahydropteroyltri-L-glutamate + L-Methionine (R04405, EC 2.1.1.14). Catalysed by 5-methyltetrahydropteroyltriglutamate--homocysteine methyltransferase: metE (LRHK_594).

Reaction sequence 3 (genes listed for only part of it)
1) L-Methionine => S-Adenosyl-L-methionine. Orthophosphate + Diphosphate + S-Adenosyl-L-methionine <=> ATP + L-Methionine + H2O (R00177, EC 2.5.1.6). Catalysed by S-adenosylmethionine synthetase: metK (LRHK_867).
2) S-Adenosyl-L-methionine => S-Adenosyl-L-homocysteine. Reaction R10404. No gene is listed for this step.
3) S-Adenosyl-L-homocysteine => S-Ribosyl-L-homocysteine. S-Adenosyl-L-homocysteine + H2O <=> S-Ribosyl-L-homocysteine + Adenine (R00194, EC 3.2.2.9). Catalysed by adenosylhomocysteine nucleosidase: mtnN (LRHK_1291).
4) S-Ribosyl-L-homocysteine => L-Homocysteine. S-Ribosyl-L-homocysteine <=> (S)-4,5-Dihydroxypentane-2,3-dione + L-Homocysteine (R01291, EC 4.4.1.21). Catalysed by S-ribosylhomocysteine lyase: LRHK_746.
5) L-Homocysteine => L-Cystathionine. Reaction R10305. No gene is listed for this step.
6) L-Cystathionine <=> L-Cysteine. Reaction R01001. No gene is listed for this step.

Further reactions
* 5'-Methylthioadenosine => 5-Methylthio-D-ribose. 5'-Methylthioadenosine + H2O <=> Adenine + 5-Methylthio-D-ribose (R01401, EC 3.2.2.9). Catalysed by adenosylhomocysteine nucleosidase: mtnN.
* 4-Methylthio-2-oxobutanoic acid <=> L-Methionine. L-Glutamine + 4-Methylthio-2-oxobutanoic acid <=> 2-Oxoglutaramate + L-Methionine (R12507, EC 2.6.1.117). Catalysed by L-glutamine---4-(methylsulfanyl)-2-oxobutanoate aminotransferase: LRHK_3012.
* S-Adenosyl-L-methionine => S-Adenosyl-L-homocysteine. S-Adenosyl-L-methionine + DNA cytosine <=> S-Adenosyl-L-homocysteine + 5-Methylcytosine in DNA (R04858, EC 2.1.1.37). Catalysed by DNA (cytosine-5)-methyltransferase 1: dcm (LRHK_1240).
* 5'-Methylthioadenosine => 5'-S-Methyl-5'-thioinosine. 5'-Methylthioadenosine + H2O <=> 5'-S-Methyl-5'-thioinosine + Ammonia (R09660, EC 3.5.4.31). Catalysed by 5-methylthioadenosine/S-adenosylhomocysteine deaminase: LRHK_68.
* S-Inosyl-L-homocysteine => S-Adenosyl-L-homocysteine. S-Adenosyl-L-homocysteine + H2O <=> S-Inosyl-L-homocysteine + Ammonia (R00193, EC 3.5.4.28). Catalysed by 5-methylthioadenosine/S-adenosylhomocysteine deaminase: LRHK_68.
* 2-Oxobutanoate <=> (S)-2-Aminobutanoate. (S)-2-Aminobutanoate + 2-Oxoglutarate <=> 2-Oxobutanoate + L-Glutamate (R10991, EC 2.6.1.42). Catalysed by branched-chain amino acid aminotransferase: ilvE (LRHK_2025).
* (S)-2-Aminobutanoate => gamma-L-Glutamyl-L-2-aminobutyrate. ATP + L-Glutamate + (S)-2-Aminobutanoate <=> ADP + Orthophosphate + gamma-L-Glutamyl-L-2-aminobutyrate (R10993, EC 6.3.2.2). Catalysed by glutamate---cysteine ligase: gshAB (LRHK_1206).
* L-Cysteine <=> Pyruvate. L-Cysteine + H2O <=> Hydrogen sulfide + Pyruvate + Ammonia (R00782, EC 4.4.1.13). Catalysed by cysteine-S-conjugate beta-lyase: metC; cysteine-S-conjugate beta-lyase: LRHK_346, malY, LRHK_885.
* Mercaptopyruvate => 3-Mercaptolactate. 3-Mercaptolactate + NAD+ <=> Mercaptopyruvate + NADH + H+ (R03104, EC 1.1.1.27). Catalysed by L-lactate dehydrogenase: ldh (LRHK_1314), LRHK_2547, LRHK_2702, LRHK_603.
* L-Cystine => Thiocysteine. L-Cystine + H2O <=> Pyruvate + Ammonia + Thiocysteine (R02408, EC 4.4.1.13). Catalysed by cysteine-S-conjugate beta-lyase: metC; cysteine-S-conjugate beta-lyase: LRHK_346, malY, LRHK_885.
* L-Serine => Dehydroalanine. L-Serine <=> Dehydroalanine + H2O (R00590, EC 4.3.1.17). Catalysed by L-serine dehydratase: sdaAB (LRHK_1209), sdaAA (LRHK_1210).
* 3-Phosphonooxypyruvate <=> 3-Phospho-D-glycerate. 3-Phospho-D-glycerate + NAD+ <=> 3-Phosphonooxypyruvate + NADH + H+ (R01513, EC 1.1.1.95). Catalysed by D-3-phosphoglycerate dehydrogenase / 2-oxoglutarate reductase: LRHK_413.
* O-Phospho-L-serine => L-Cysteine. O-Phospho-L-serine + Hydrogen sulfide <=> L-Cysteine + Orthophosphate (R07274, EC 2.5.1.47). Catalysed by cysteine synthase: LRHK_2614, cysK.
* L-Methionine S-oxide => L-Methionine. L-Methionine + Thioredoxin disulfide + H2O <=> L-Methionine S-oxide + Thioredoxin (R02025, EC 1.8.4.14). Catalysed by L-methionine (R)-S-oxide reductase: LRHK_1245.

The pathway described above: Cysteine and methionine metabolism - Lacticaseibacillus rhamnosus ATCC 8530
KEGG pathway lra00270
Class: Metabolism > Amino acid metabolism

Cysteine and methionine are sulfur-containing amino acids. Cysteine is synthesized from serine through different pathways in different organism groups. In bacteria and plants, cysteine is converted from serine (via acetylserine) by transfer of hydrogen sulfide. In animals, methionine-derived homocysteine is used as sulfur source and its condensation product with serine (cystathionine) is converted to cysteine. Cysteine is metabolized to pyruvate in multiple routes. Methionine is an essential amino acid, which animals cannot synthesize. In bacteria and plants, methionine is synthesized from aspartate. S-Adenosylmethionine (SAM), synthesized from methionine and ATP, is a methyl group donor in many important transfer reactions including DNA methylation for regulation of gene expression. SAM may also be used to regenerate methionine in the methionine salvage pathway.

Modules complete in this genome
* Cysteine biosynthesis, serine => cysteine (M00021)
